One subsystem of Lactobacillus brevis strain DPC 6108 (Tjmoutinho/Lactobacillus), a genome-scale metabolic model of Levilactobacillus brevis: 8 reactions and 10 genes.
The model file names no subsystems; reactions are grouped by the subsystem or pathway that their identifiers have in BiGG, VMH, KEGG or MetaCyc, so a group may be only a fragment of its pathway.

1. chenodeoxycholoyltaurine amidohydrolase, EC 3.5.1.24, 3.5.1.74
   H2O + Taurochenodeoxycholate ⇌ Taurine + Chenodiol  (cytosol)
   Genes: 1580__SBML_DOTWSBML_DOT__peg_._1379 or 1580__SBML_DOTWSBML_DOT__peg_._1830 or 1580__SBML_DOTWSBML_DOT__peg_._2346 or 1580__SBML_DOTWSBML_DOT__peg_._2368 or 1580__SBML_DOTWSBML_DOT__peg_._2433 or 1580__SBML_DOTWSBML_DOT__peg_._2434 or 1580__SBML_DOTWSBML_DOT__peg_._2709 or 1580__SBML_DOTWSBML_DOT__peg_._2710

2. Taurocholate amidohydrolase, EC 3.5.1.24
   H2O + Taurocholate ⇌ Taurine + Cholate  (cytosol)
   Genes: 1580__SBML_DOTWSBML_DOT__peg_._1379 or 1580__SBML_DOTWSBML_DOT__peg_._1830 or 1580__SBML_DOTWSBML_DOT__peg_._2346 or 1580__SBML_DOTWSBML_DOT__peg_._2368 or 1580__SBML_DOTWSBML_DOT__peg_._2433 or 1580__SBML_DOTWSBML_DOT__peg_._2434 or 1580__SBML_DOTWSBML_DOT__peg_._2709 or 1580__SBML_DOTWSBML_DOT__peg_._2710

3. Glycocholate amidohydrolase, EC 3.5.1.24
   H2O + Glycocholate ⇌ Glycine + Cholate  (cytosol)
   Genes: 1580__SBML_DOTWSBML_DOT__peg_._1379 or 1580__SBML_DOTWSBML_DOT__peg_._1830 or 1580__SBML_DOTWSBML_DOT__peg_._2346 or 1580__SBML_DOTWSBML_DOT__peg_._2368 or 1580__SBML_DOTWSBML_DOT__peg_._2433 or 1580__SBML_DOTWSBML_DOT__peg_._2434 or 1580__SBML_DOTWSBML_DOT__peg_._2709 or 1580__SBML_DOTWSBML_DOT__peg_._2710

4. Glycochenodeoxycholate amidohydrolase, EC 3.5.1.24
   H2O + Glycochenodeoxycholate ⇌ Glycine + Chenodiol  (cytosol)
   Genes: 1580__SBML_DOTWSBML_DOT__peg_._1379 or 1580__SBML_DOTWSBML_DOT__peg_._1830 or 1580__SBML_DOTWSBML_DOT__peg_._2346 or 1580__SBML_DOTWSBML_DOT__peg_._2368 or 1580__SBML_DOTWSBML_DOT__peg_._2433 or 1580__SBML_DOTWSBML_DOT__peg_._2434 or 1580__SBML_DOTWSBML_DOT__peg_._2709 or 1580__SBML_DOTWSBML_DOT__peg_._2710

5. 3alpha,7alpha,12alpha-trihydroxy-5beta-cholanoyl-CoA:propanoyl-CoA C-acyltransferase, EC 2.3.1.176
   Propionyl-CoA + Choloyl-CoA ⇌ CoA + 3alpha,7alpha,12alpha-Trihydroxy-5beta-24-oxocholestanoyl-CoA  (cytosol)
   Genes: 1580__SBML_DOTWSBML_DOT__peg_._885

6. 3alpha,7alpha,12alpha,24-tetrahydroxy-5beta-cholestanoyl-CoA:NAD+ oxidoreductase, EC 1.1.1.35
   NAD + 3alpha,7alpha,12alpha,24-Tetrahydroxy-5beta-cholestanoyl-CoA ⇌ NADH + H+ + 3alpha,7alpha,12alpha-Trihydroxy-5beta-24-oxocholestanoyl-CoA  (cytosol)
   Genes: 1580__SBML_DOTWSBML_DOT__peg_._1616

7. 3alpha,7alpha,24-trihydroxy-5beta-cholestanoyl-CoA:NAD+ oxidoreductase, EC 1.1.1.35
   NAD + 3alpha,7alpha,24-Trihydroxy-5beta-cholestanoyl-CoA ⇌ NADH + H+ + 3alpha,7alpha-Dihydroxy-5beta-24-oxocholestanoyl-CoA  (cytosol)
   Genes: 1580__SBML_DOTWSBML_DOT__peg_._1616

8. Propanoyl-CoA:acetyl-CoA C-acyltransferase, EC 2.3.1.176
   Propionyl-CoA + Chenodeoxycholoyl-CoA ⇌ CoA + 3alpha,7alpha-Dihydroxy-5beta-24-oxocholestanoyl-CoA  (cytosol)
   Genes: 1580__SBML_DOTWSBML_DOT__peg_._885

Genes: 1580__SBML_DOTWSBML_DOT__peg_._1379, 1580__SBML_DOTWSBML_DOT__peg_._1830, 1580__SBML_DOTWSBML_DOT__peg_._2346, 1580__SBML_DOTWSBML_DOT__peg_._2368, 1580__SBML_DOTWSBML_DOT__peg_._2433, 1580__SBML_DOTWSBML_DOT__peg_._2434, 1580__SBML_DOTWSBML_DOT__peg_._2709, 1580__SBML_DOTWSBML_DOT__peg_._2710, 1580__SBML_DOTWSBML_DOT__peg_._885, 1580__SBML_DOTWSBML_DOT__peg_._1616

Subsystem: Primary bile acid biosynthesis